A KEGG organism pathway
Organism: Legionella pneumophila subsp. pneumophila Lorraine (serogroup 1) (Prokaryotes > Bacteria > other Gammaproteobacteria > Legionella)
Derived from the reference map by orthology, which does not show that the pathway is active here.

## Reaction sequence 1
1. Pyruvate + Thiamin diphosphate => 2-(alpha-Hydroxyethyl)thiamine diphosphate. Pyruvate + Thiamin diphosphate <=> 2-(alpha-Hydroxyethyl)thiamine diphosphate + CO2 (R00014, EC 1.2.4.1). Catalysed by pyruvate dehydrogenase E1 component: aceE (LPO_1517).
2. 2-(alpha-Hydroxyethyl)thiamine diphosphate + Enzyme N6-(lipoyl)lysine <=> [Dihydrolipoyllysine-residue acetyltransferase] S-acetyldihydrolipoyllysine + Thiamin diphosphate (R03270, EC 1.2.4.1). Catalysed by pyruvate dehydrogenase E1 component: aceE.
3. [Dihydrolipoyllysine-residue acetyltransferase] S-acetyldihydrolipoyllysine <=> Acetyl-CoA + Enzyme N6-(dihydrolipoyl)lysine. Acetyl-CoA + Enzyme N6-(dihydrolipoyl)lysine <=> CoA + [Dihydrolipoyllysine-residue acetyltransferase] S-acetyldihydrolipoyllysine (R02569, EC 2.3.1.12). Catalysed by pyruvate dehydrogenase E2 component (dihydrolipoyllysine-residue acetyltransferase): aceF (LPO_1516).
- Alternative to steps 1-3: Pyruvate => Acetyl-CoA. Pyruvate + CoA + NAD+ <=> Acetyl-CoA + CO2 + NADH + H+ (R00209, EC 1.2.1.104). Catalysed by pyruvate dehydrogenase E1 component: aceE; dihydrolipoyl dehydrogenase: lpd (LPO_1515); pyruvate dehydrogenase E2 component (dihydrolipoyllysine-residue acetyltransferase): aceF. Alternatively: 2 Reduced ferredoxin + Acetyl-CoA + CO2 + 2 H+ <=> 2 Oxidized ferredoxin + Pyruvate + CoA (R01196, EC 1.2.7.11). Catalysed by 2-oxoglutarate/2-oxoacid ferredoxin oxidoreductase subunit alpha: korA (LPO_1031); 2-oxoglutarate/2-oxoacid ferredoxin oxidoreductase subunit beta: LPO_1032.
4. Enzyme N6-(dihydrolipoyl)lysine <=> Enzyme N6-(lipoyl)lysine. Enzyme N6-(dihydrolipoyl)lysine + NAD+ <=> Enzyme N6-(lipoyl)lysine + NADH + H+ (R07618, EC 1.8.1.4). Catalysed by dihydrolipoyl dehydrogenase: lpd.

## Reaction sequence 2
1. Acetyl-CoA <=> Acetyl phosphate. Acetyl-CoA + Orthophosphate <=> CoA + Acetyl phosphate (R00230, EC 2.3.1.8). Catalysed by phosphate acetyltransferase: pta (LPO_2822), pta (LPO_2336).
2. Acetyl phosphate <=> Acetate. ATP + Acetate <=> ADP + Acetyl phosphate (R00315, EC 2.7.2.1). Catalysed by acetate kinase: ack (LPO_2337), ackA (LPO_2823).

## Reaction sequence 3
1. Phosphoenolpyruvate + CO2 => Oxaloacetate. Orthophosphate + Oxaloacetate <=> H2O + Phosphoenolpyruvate + CO2 (R00345, EC 4.1.1.31). Catalysed by phosphoenolpyruvate carboxylase: capP (LPO_1623).
2. Oxaloacetate <=> (S)-Malate. (S)-Malate + NAD+ <=> Oxaloacetate + NADH + H+ (R00342, EC 1.1.1.37). Catalysed by malate dehydrogenase: mdh (LPO_2431).

## Further reactions
- (S)-Malate <=> Pyruvate + CO2. (S)-Malate + NADP+ <=> Pyruvate + CO2 + NADPH + H+ (R00216, EC 1.1.1.40). Catalysed by malate dehydrogenase (oxaloacetate-decarboxylating)(NADP+): LPO_0729.
- Pyruvate <=> Phosphoenolpyruvate. ATP + Pyruvate + H2O <=> AMP + Phosphoenolpyruvate + Orthophosphate (R00199, EC 2.7.9.2). Catalysed by pyruvate, water dikinase: ppsA (LPO_0883).
- Phosphoenolpyruvate => Pyruvate. ATP + Pyruvate <=> ADP + Phosphoenolpyruvate (R00200, EC 2.7.1.40). Catalysed by pyruvate kinase: pykA (LPO_0149).
- Acetyl phosphate => Acetate. Acetyl phosphate + H2O <=> Acetate + Orthophosphate (R00317, EC 3.6.1.7). Catalysed by acylphosphatase: LPO_1954.
- Acetate <=> Acetyl adenylate. ATP + Acetate <=> Diphosphate + Acetyl adenylate (R00316, EC 6.2.1.1). Catalysed by acetyl-CoA synthetase: acsB (LPO_0135).
- Acetyl adenylate <=> Acetyl-CoA. Acetyl adenylate + CoA <=> AMP + Acetyl-CoA (R00236, EC 6.2.1.1). Catalysed by acetyl-CoA synthetase: acsB.
- Acetyl-CoA => Acetoacetyl-CoA. 2 Acetyl-CoA <=> CoA + Acetoacetyl-CoA (R00238, EC 2.3.1.9). Catalysed by acetyl-CoA C-acetyltransferase: atoB (LPO_1886), yfcY (LPO_1617).
- (S)-Malate <=> Pyruvate. (S)-Malate + NAD+ <=> Pyruvate + CO2 + NADH + H+ (R00214, EC 1.1.1.38). Catalysed by malate dehydrogenase (oxaloacetate-decarboxylating): sfcA (LPO_3306), sfcA (LPO_1265).
- Pyruvate => Oxaloacetate. ATP + Pyruvate + HCO3- <=> ADP + Orthophosphate + Oxaloacetate (R00344, EC 6.4.1.1). Catalysed by pyruvate carboxylase subunit A: accC (LPO_2943); pyruvate carboxylase subunit B: dcoA (LPO_0532).
- Acetyl-CoA => Malonyl-CoA. ATP + Acetyl-CoA + HCO3- <=> ADP + Orthophosphate + Malonyl-CoA (R00742, EC 6.4.1.2). Catalysed by acetyl-CoA carboxylase, biotin carboxylase subunit: accC (LPO_0529); acetyl-CoA carboxylase carboxyl transferase subunit alpha: accA (LPO_0864); acetyl-CoA carboxylase carboxyl transferase subunit beta: accD (LPO_1326); acetyl-CoA carboxylase biotin carboxyl carrier protein: accB (LPO_0530).
- Phosphoenolpyruvate => Pyruvate. Nucleoside triphosphate + Pyruvate <=> NDP + Phosphoenolpyruvate (R02320, EC 2.7.1.40). Catalysed by pyruvate kinase: pykA.
- (S)-Malate <=> Fumarate. (S)-Malate <=> Fumarate + H2O (R01082, EC 4.2.1.2). Catalysed by fumarate hydratase, class II: fumC (LPO_3262).
- Ethanol <=> Acetaldehyde. Ethanol + NADP+ <=> Acetaldehyde + NADPH + H+ (R00746, EC 1.1.1.2). Catalysed by alcohol dehydrogenase (NADP+): yahK (LPO_0686).
- Ethanol <=> Acetaldehyde. Ethanol + NAD+ <=> Acetaldehyde + NADH + H+ (R00754, EC 1.1.1.1). Catalysed by alcohol dehydrogenase, propanol-preferring: LPO_2683.
- (R)-S-Lactoylglutathione => (R)-Lactate. (R)-S-Lactoylglutathione + H2O <=> Glutathione + (R)-Lactate (R01736, EC 3.1.2.6). Catalysed by hydroxyacylglutathione hydrolase: gloB (LPO_1280).
- (R)-S-Lactoylglutathione <=> Methylglyoxal. (R)-S-Lactoylglutathione <=> Glutathione + Methylglyoxal (R02530, EC 4.4.1.5). Catalysed by lactoylglutathione lyase: LPO_1941.

## Compounds on the reference map, across all species
Pyruvate; Acetyl-CoA; Acetate; Oxaloacetate; Succinate; Formate; Thiamin diphosphate; Phosphoenolpyruvate; Malonyl-CoA; Acetaldehyde; Fumarate; (S)-Malate; (S)-Lactate; Acetyl phosphate; (R)-Lactate; Acetoacetyl-CoA; (S)-Lactaldehyde; Ethanol; Methylglyoxal; (R)-Lactaldehyde; (R)-2-Hydroxybutane-1,2,4-tricarboxylate; (R)-2-Ethylmalate; alpha-Isopropylmalate; Acetylenedicarboxylate; (R)-S-Lactoylglutathione; 2-Hydroxyethylenedicarboxylate; 2-(alpha-Hydroxyethyl)thiamine diphosphate; Acetyl adenylate; 2-Propylmalate; Enzyme N6-(lipoyl)lysine; Enzyme N6-(dihydrolipoyl)lysine; [Dihydrolipoyllysine-residue acetyltransferase] S-acetyldihydrolipoyllysine

This pathway is Pyruvate metabolism - Legionella pneumophila subsp. pneumophila Lorraine (serogroup 1).
KEGG pathway lpo00620
Class: Metabolism > Carbohydrate metabolism

## Modules complete in this genome
- Phosphate acetyltransferase-acetate kinase pathway, acetyl-CoA => acetate (M00579)
- CAM (Crassulacean acid metabolism), dark (M00168)
- Pyruvate oxidation, pyruvate => acetyl-CoA (M00307)

## Related pathways
- Glycolysis / Gluconeogenesis; Citrate cycle (TCA cycle); Fatty acid biosynthesis; Alanine, aspartate and glutamate metabolism; Glycine, serine and threonine metabolism; Valine, leucine and isoleucine biosynthesis; Lysine biosynthesis; Glyoxylate and dicarboxylate metabolism; Propanoate metabolism; Butanoate metabolism; Nicotinate and nicotinamide metabolism
